Lipopolysaccharide Biosynthesis / Recycling in Prevotella micans DSM 21469 JCM 16134
Subsystem of EMBL GEMs Prevotella micans DSM 21469 JCM 16134, a genome-scale metabolic model of Prevotella micans DSM 21469 JCM 16134. It holds 15 reactions and 11 genes.
The model file names no subsystems; reactions are grouped by the subsystem or pathway that their identifiers have in BiGG, VMH, KEGG or MetaCyc, so a group may be only a fragment of its pathway.

1. 3-deoxy -D-manno-octulosonic -acid 8-phosphate synthase, EC 2.5.1.55
   D-Arabinose 5-phosphate + H2O + Phosphoenolpyruvate => 3-Deoxy-D-manno-octulosonate 8-phosphate + Phosphate  (cytosol)
   Genes: WP_006951262.1

2. 3-deoxy-manno-octulosonate-8-phosphatase, EC 3.1.3.45
   H2O + 3-Deoxy-D-manno-octulosonate 8-phosphate => 3-Deoxy-D-manno-2-octulosonate + Phosphate  (cytosol)
   Genes: WP_006952744.1

3. 3-deoxy-manno-octulosonate cytidylyltransferase, EC 2.7.7.38
   CTP + 3-Deoxy-D-manno-2-octulosonate => CMP-3-deoxy-D-manno-octulosonate + Diphosphate  (cytosol)
   Genes: WP_006952679.1

4. 3-deoxy-D-manno-octulosonic acid transferase, EC 2.4.99.12
   CMP-3-deoxy-D-manno-octulosonate + 2,3,2'3'-Tetrakis(beta-hydroxymyristoyl)-D-glucosaminyl-1,6-beta-D-glucosamine 1,4'-bisphosphate => CMP + H+ + KDO-lipid IV(A)  (cytosol)
   Genes: WP_006953518.1

5. 3-deoxy-D-manno-octulosonic acid transferase, EC 2.4.99.13
   CMP-3-deoxy-D-manno-octulosonate + KDO-lipid IV(A) => CMP + H+ + KDO(2)-lipid IV(A)  (cytosol)
   Genes: WP_006953518.1

6. Galactosyltransferase LPS O antigen biosynthesis
   Undecaprenyl phosphate + UDPgalactose => UMP + Undecaprenyl-diphosphate-galactose  (cytosol)

7. Rhamnosyl transferase LPS O antigen biosynthesis
   DTDP-L-rhamnose + Undecaprenyl-diphosphate-galactose => DTDP + H+ + Undecaprenyl-diphosphate-galactose-rhamnose  (cytosol)

8. Mannosyl transferase LPS O antigen biosynthesis
   GDP-D-mannose + Undecaprenyl-diphosphate-galactose-rhamnose => GDP + H+ + Undecaprenyl-diphosphate-galactose-rhamnose-mannose  (cytosol)

9. Abequosyl transferase LPS O antigen biosynthesis
   Undecaprenyl-diphosphate-galactose-rhamnose-mannose + CDP-abequose => CDP + H+ + Undecaprenyl diphosphate galactose-rhamnose-mannose-abequose  (cytosol)

10. UDP-N-acetylglucosamine acyltransferase, EC 2.3.1.129
   (R)-3-Hydroxytetradecanoyl-[acyl-carrier protein] + UDP-N-acetyl-D-glucosamine <=> Acyl carrier protein + UDP-3-O-(3-hydroxytetradecanoyl)-N-acetylglucosamine  (cytosol)
   Genes: WP_006953610.1 or (WP_006952983.1 and WP_006953610.1)

11. UDP-3-O-acetylglucosamine deacetylase, EC 3.5.1.108
   H2O + UDP-3-O-(3-hydroxytetradecanoyl)-N-acetylglucosamine => Acetate + UDP-3-O-(3-hydroxytetradecanoyl)-D-glucosamine  (cytosol)
   Genes: WP_006951248.1

12. UDP-3-O-(3-hydroxymyristoyl)glucosamine acyltransferase, EC 2.3.1.191
   (R)-3-Hydroxytetradecanoyl-[acyl-carrier protein] + UDP-3-O-(3-hydroxytetradecanoyl)-D-glucosamine => Acyl carrier protein + H+ + UDP-2,3-bis(3-hydroxytetradecanoyl)glucosamine  (cytosol)
   Genes: WP_006951246.1

13. Lipid A disaccaride synthase, EC 2.4.1.182
   2,3-Bis(3-hydroxytetradecanoyl)-beta-D-glucosaminyl 1-phosphate + UDP-2,3-bis(3-hydroxytetradecanoyl)glucosamine => H+ + Lipid A Disaccharide + UDP  (cytosol)
   Genes: WP_006953491.1

14. Tetraacyldisaccharide 4'kinase, EC 2.7.1.130
   ATP + Lipid A Disaccharide => ADP + H+ + 2,3,2'3'-Tetrakis(beta-hydroxymyristoyl)-D-glucosaminyl-1,6-beta-D-glucosamine 1,4'-bisphosphate  (cytosol)
   Genes: WP_006952806.1

15. UDP-sugar hydrolase, EC 3.6.1.54
   H2O + UDP-2,3-bis(3-hydroxytetradecanoyl)glucosamine => 2 H+ + 2,3-Bis(3-hydroxytetradecanoyl)-beta-D-glucosaminyl 1-phosphate + UMP  (cytosol)
   Genes: WP_006950846.1

Genes: WP_006952679.1, WP_006952744.1, WP_006951262.1, WP_006953491.1, WP_006953518.1, WP_006952806.1, WP_006951246.1, WP_006953610.1, WP_006952983.1, WP_006951248.1, WP_006950846.1